Metabolic pathways - Comamonas squillarum (part 3 of 5)
KEGG pathway csqu01100
Organism: Comamonas squillarum (Prokaryotes > Bacteria > Betaproteobacteria > Comamonas)
The steps and any description are KEGG's general ones. This genome's genes are matched to them by orthology.
Only part of this genome's gene assignments is listed here.

C5 isoprenoid biosynthesis, non-mevalonate pathway (module M00096, partly present)
5. 2-Phospho-4-(cytidine 5'-diphospho)-2-C-methyl-D-erythritol <=> 2-C-Methyl-D-erythritol 2,4-cyclodiphosphate. 2-Phospho-4-(cytidine 5'-diphospho)-2-C-methyl-D-erythritol <=> 2-C-Methyl-D-erythritol 2,4-cyclodiphosphate + CMP (R05637, EC 4.6.1.12). Catalysed by 2-C-methyl-D-erythritol 2,4-cyclodiphosphate synthase: ispF (N4T19_00490).
6. 2-C-Methyl-D-erythritol 2,4-cyclodiphosphate <=> 1-Hydroxy-2-methyl-2-butenyl 4-diphosphate. 2-C-Methyl-D-erythritol 2,4-cyclodiphosphate + 2 Reduced ferredoxin <=> 1-Hydroxy-2-methyl-2-butenyl 4-diphosphate + H2O + 2 Oxidized ferredoxin (R08689, EC 1.17.7.1). Catalysed by (E)-4-hydroxy-3-methylbut-2-enyl-diphosphate synthase: ispG (N4T19_02040). Alternatively: 1-Hydroxy-2-methyl-2-butenyl 4-diphosphate + H2O + Oxidized flavodoxin <=> 2-C-Methyl-D-erythritol 2,4-cyclodiphosphate + Reduced flavodoxin (R10859, EC 1.17.7.3). Catalysed by (E)-4-hydroxy-3-methylbut-2-enyl-diphosphate synthase: ispG.
7. 1-Hydroxy-2-methyl-2-butenyl 4-diphosphate <=> Isopentenyl diphosphate. 1-Hydroxy-2-methyl-2-butenyl 4-diphosphate + 2 Reduced ferredoxin + 2 H+ <=> Isopentenyl diphosphate + 2 Oxidized ferredoxin + H2O (R05884, EC 1.17.7.4). Catalysed by 4-hydroxy-3-methylbut-2-en-1-yl diphosphate reductase: ispH (N4T19_21610).
8. Isopentenyl diphosphate <=> Dimethylallyl diphosphate. Reaction R01123.

Cobalamin biosynthesis, aerobic, uroporphyrinogen III => precorrin 2 => cobyrinate a,c-diamide (module M00925, partly present)
1. Uroporphyrinogen III <=> Precorrin 2. 2 S-Adenosyl-L-methionine + Uroporphyrinogen III <=> 2 S-Adenosyl-L-homocysteine + Precorrin 2 (R03194, EC 2.1.1.107). Catalysed by uroporphyrin-III C-methyltransferase: cobA (N4T19_00085), cobA (N4T19_20320).
2. Precorrin 2 <=> Precorrin 3A. S-Adenosyl-L-methionine + Precorrin 2 <=> S-Adenosyl-L-homocysteine + Precorrin 3A + H+ (R03948, EC 2.1.1.130). Catalysed by precorrin-2/cobalt-factor-2 C20-methyltransferase: cobI (N4T19_19865).
3. Precorrin 3A <=> Precorrin 3B. Reaction R05217.
4. Precorrin 3B <=> Precorrin 4. S-Adenosyl-L-methionine + Precorrin 3B <=> S-Adenosyl-L-homocysteine + Precorrin 4 (R05180, EC 2.1.1.131). Catalysed by precorrin-3B C17-methyltransferase / cobalt-factor III methyltransferase: cobJ (N4T19_19860).
5. Precorrin 4 <=> Precorrin 5. S-Adenosyl-L-methionine + Precorrin 4 <=> S-Adenosyl-L-homocysteine + Precorrin 5 (R05181, EC 2.1.1.133). Catalysed by precorrin-4/cobalt-precorrin-4 C11-methyltransferase: cobM (N4T19_19840).
6. Precorrin 5 <=> Precorrin 6X. Precorrin 6X + Acetate + S-Adenosyl-L-homocysteine <=> Precorrin 5 + S-Adenosyl-L-methionine + H2O (R05219, EC 2.1.1.152). Catalysed by precorrin-6A synthase: cobF (N4T19_19835).
7. Precorrin 6X <=> Precorrin 6Y. Reaction R05150.
8. Precorrin 6Y <=> Precorrin 8X. 2 S-Adenosyl-L-methionine + Precorrin 6Y <=> 2 S-Adenosyl-L-homocysteine + Precorrin 8X + CO2 (R05149, EC 2.1.1.132). Catalysed by precorrin-6B C5,15-methyltransferase / cobalt-precorrin-6B C5,C15-methyltransferase: cbiE (N4T19_19850).
9. Precorrin 8X <=> Hydrogenobyrinate (R05177, EC 5.4.99.61). Catalysed by precorrin-8X/cobalt-precorrin-8 methylmutase: N4T19_19870.
10. Hydrogenobyrinate <=> Hydrogenobyrinate a,c diamide. Reaction R05224.
11. Hydrogenobyrinate a,c diamide <=> Cob(II)yrinate a,c diamide. Hydrogenobyrinate a,c diamide + Cobalt ion + ATP + H2O <=> Cob(II)yrinate a,c diamide + Orthophosphate + ADP + H+ (R05227, EC 6.6.1.2). Catalysed by cobaltochelatase CobN: cobN (N4T19_07235).

KDO2-lipid A biosynthesis, Raetz pathway, LpxL-LpxM type (module M00060, partly present)
1. UDP-N-acetyl-alpha-D-glucosamine <=> UDP-3-O-(3-hydroxytetradecanoyl)-N-acetylglucosamine. (3R)-3-Hydroxytetradecanoyl-[acyl-carrier protein] + UDP-N-acetyl-alpha-D-glucosamine <=> Acyl-carrier protein + UDP-3-O-(3-hydroxytetradecanoyl)-N-acetylglucosamine (R04567, EC 2.3.1.129). Catalysed by UDP-N-acetylglucosamine acyltransferase: lpxA (N4T19_06880).
2. UDP-3-O-(3-hydroxytetradecanoyl)-N-acetylglucosamine <=> UDP-3-O-(3-hydroxytetradecanoyl)-D-glucosamine. UDP-3-O-(3-hydroxytetradecanoyl)-N-acetylglucosamine + H2O <=> UDP-3-O-(3-hydroxytetradecanoyl)-D-glucosamine + Acetate (R04587, EC 3.5.1.108). Catalysed by UDP-3-O-[3-hydroxymyristoyl] N-acetylglucosamine deacetylase: lpxC (N4T19_12345).
3. UDP-3-O-(3-hydroxytetradecanoyl)-D-glucosamine <=> UDP-2,3-bis(3-hydroxytetradecanoyl)glucosamine. UDP-3-O-(3-hydroxytetradecanoyl)-D-glucosamine + (3R)-3-Hydroxytetradecanoyl-[acyl-carrier protein] <=> UDP-2,3-bis(3-hydroxytetradecanoyl)glucosamine + Acyl-carrier protein (R04550, EC 2.3.1.191). Catalysed by UDP-3-O-[3-hydroxymyristoyl] glucosamine N-acyltransferase: lpxD (N4T19_06890).
4. UDP-2,3-bis(3-hydroxytetradecanoyl)glucosamine <=> Lipid X. UDP-2,3-bis(3-hydroxytetradecanoyl)glucosamine + H2O <=> UMP + Lipid X (R04549, EC 3.6.1.54). Catalysed by UDP-2,3-diacylglucosamine hydrolase: N4T19_01135.
5. UDP-2,3-bis(3-hydroxytetradecanoyl)glucosamine + Lipid X <=> Lipid A disaccharide. UDP-2,3-bis(3-hydroxytetradecanoyl)glucosamine + Lipid X <=> UDP + Lipid A disaccharide (R04606, EC 2.4.1.182). Catalysed by lipid-A-disaccharide synthase: lpxB (N4T19_06875).
6. Lipid A disaccharide <=> 2,3,2'3'-Tetrakis(3-hydroxytetradecanoyl)-D-glucosaminyl-1,6-beta-D-glucosamine 1,4'-bisphosphate. ATP + Lipid A disaccharide <=> ADP + 2,3,2'3'-Tetrakis(3-hydroxytetradecanoyl)-D-glucosaminyl-1,6-beta-D-glucosamine 1,4'-bisphosphate (R04657, EC 2.7.1.130). Catalysed by tetraacyldisaccharide 4'-kinase: lpxK (N4T19_02900).
7. 2,3,2'3'-Tetrakis(3-hydroxytetradecanoyl)-D-glucosaminyl-1,6-beta-D-glucosamine 1,4'-bisphosphate <=> 3-Deoxy-D-manno-octulosonyl-lipid IV(A). Reaction R04658.
8. 3-Deoxy-D-manno-octulosonyl-lipid IV(A) <=> KDO2-lipid IVA. Reaction R05074.
9. KDO2-lipid IVA <=> Lauroyl-KDO2-lipid IV(A). Reaction R05146.
10. Lauroyl-KDO2-lipid IV(A) <=> KDO2-lipid A. Reaction R05075.

Pimeloyl-ACP biosynthesis, BioC-BioH pathway, malonyl-ACP => pimeloyl-ACP (module M00572, partly present)
1. Malonyl-[acyl-carrier protein] <=> Malonyl-[acp] methyl ester. Reaction R09543.
2. Malonyl-[acp] methyl ester <=> 3-Ketoglutaryl-[acp] methyl ester. Malonyl-[acp] methyl ester + Malonyl-[acyl-carrier protein] <=> 3-Ketoglutaryl-[acp] methyl ester + CO2 + Acyl-carrier protein (R10115, EC 2.3.1.41). Catalysed by 3-oxoacyl-[acyl-carrier-protein] synthase I: fabB.
3. 3-Ketoglutaryl-[acp] methyl ester <=> 3-Hydroxyglutaryl-[acp] methyl ester. Reaction R10116.
4. 3-Hydroxyglutaryl-[acp] methyl ester <=> Enoylglutaryl-[acp] methyl ester. 3-Hydroxyglutaryl-[acp] methyl ester <=> Enoylglutaryl-[acp] methyl ester + H2O (R10117, EC 4.2.1.59). Catalysed by 3-hydroxyacyl-[acyl-carrier-protein] dehydratase: fabZ.
5. Enoylglutaryl-[acp] methyl ester <=> Glutaryl-[acp] methyl ester. Enoylglutaryl-[acp] methyl ester + NADPH + H+ <=> Glutaryl-[acp] methyl ester + NADP+ (R10118, EC 1.3.1.10). Catalysed by enoyl-[acyl-carrier protein] reductase I: fabI.
6. Glutaryl-[acp] methyl ester <=> 3-Ketopimeloyl-[acp] methyl ester. Glutaryl-[acp] methyl ester + Malonyl-[acyl-carrier protein] <=> 3-Ketopimeloyl-[acp] methyl ester + CO2 + Acyl-carrier protein (R10119, EC 2.3.1.41). Catalysed by 3-oxoacyl-[acyl-carrier-protein] synthase I: fabB.
7. 3-Ketopimeloyl-[acp] methyl ester <=> 3-Hydroxypimeloyl-[acp] methyl ester. Reaction R10120.
8. 3-Hydroxypimeloyl-[acp] methyl ester <=> Enoylpimeloyl-[acp] methyl ester. 3-Hydroxypimeloyl-[acp] methyl ester <=> Enoylpimeloyl-[acp] methyl ester + H2O (R10121, EC 4.2.1.59). Catalysed by 3-hydroxyacyl-[acyl-carrier-protein] dehydratase: fabZ.
9. Enoylpimeloyl-[acp] methyl ester <=> Pimeloyl-[acyl-carrier protein] methyl ester. Enoylpimeloyl-[acp] methyl ester + NADPH + H+ <=> Pimeloyl-[acyl-carrier protein] methyl ester + NADP+ (R10122, EC 1.3.1.10). Catalysed by enoyl-[acyl-carrier protein] reductase I: fabI.
10. Pimeloyl-[acyl-carrier protein] methyl ester <=> Pimeloyl-[acyl-carrier protein]. Reaction R09725.

Ornithine-ammonia cycle (module M00978, partly present)
1. Ammonia <=> L-Glutamine. ATP + L-Glutamate + Ammonia <=> ADP + Orthophosphate + L-Glutamine (R00253, EC 6.3.1.2). Catalysed by glutamine synthetase: glnA (N4T19_02150).
2. L-Glutamine <=> Carbamoyl phosphate. 2 ATP + L-Glutamine + HCO3- + H2O <=> 2 ADP + Orthophosphate + L-Glutamate + Carbamoyl phosphate (R00575, EC 6.3.5.5). Catalysed by carbamoyl-phosphate synthase large subunit: carB (N4T19_06850); carbamoyl-phosphate synthase small subunit: carA (N4T19_06860).
3. Carbamoyl phosphate <=> L-Citrulline. Reaction R01398 (argF), as in step 1 of module M00844.
4. L-Citrulline <=> N-(L-Arginino)succinate. Reaction R01954 (argG), as in step 2 of module M00844.
5. N-(L-Arginino)succinate <=> L-Arginine. Reaction R01086 (argH), as in step 3 of module M00844.
6. L-Arginine <=> CO2 + Ammonia. Reaction R13308.

Deoxyribonucleotide biosynthesis, ADP/GDP/CDP/UDP => dATP/dGTP/dCTP/dUTP (module M00053, partly present)
1. ADP <=> dADP. Reaction R02017.
2. dADP <=> dATP. ATP + dADP <=> ADP + dATP (R01137, EC 2.7.4.6). Catalysed by nucleoside-diphosphate kinase: ndk.
3. New starting compound: GDP <=> dGDP. Reaction R02019.
4. dGDP <=> dGTP. ATP + dGDP <=> ADP + dGTP (R01857, EC 2.7.4.6). Catalysed by nucleoside-diphosphate kinase: ndk.
5. New starting compound: CDP <=> dCDP. Reaction R02024.
6. dCDP <=> dCTP. ATP + dCDP <=> ADP + dCTP (R02326, EC 2.7.4.6). Catalysed by nucleoside-diphosphate kinase: ndk.
7. New starting compound: UDP <=> dUDP. Reaction R02018.
8. dUDP <=> dUTP. Reaction R02331 (ndk), as in step 2 of module M00938.

Leucine degradation, leucine => acetoacetate + acetyl-CoA (module M00036, partly present)
1. L-Leucine <=> 4-Methyl-2-oxopentanoate. L-Leucine + 2-Oxoglutarate <=> 4-Methyl-2-oxopentanoate + L-Glutamate (R01090, EC 2.6.1.42). Catalysed by branched-chain amino acid aminotransferase: N4T19_15740.
2. 4-Methyl-2-oxopentanoate + Enzyme N6-(lipoyl)lysine => [Dihydrolipoyllysine-residue (2-methylpropanoyl)transferase] S-(3-methylbutanoyl)dihydrolipoyllysine. Reaction R07601 then R07602.
3. [Dihydrolipoyllysine-residue (2-methylpropanoyl)transferase] S-(3-methylbutanoyl)dihydrolipoyllysine <=> 3-Methylbutanoyl-CoA + Enzyme N6-(dihydrolipoyl)lysine. Reaction R04097.
4. Enzyme N6-(dihydrolipoyl)lysine <=> Enzyme N6-(lipoyl)lysine. Reaction R07618 (lpdA), as in step 3 of module M00011.
5. From the product of step 3: 3-Methylbutanoyl-CoA <=> 3-Methylcrotonyl-CoA. 3-Methylbutanoyl-CoA + FAD <=> 3-Methylcrotonyl-CoA + FADH2 (R04095, EC 1.3.8.7). Catalysed by acyl-CoA dehydrogenase: N4T19_06170.
6. 3-Methylcrotonyl-CoA <=> 3-Methylglutaconyl-CoA. Reaction R04138.
7. 3-Methylglutaconyl-CoA <=> (S)-3-Hydroxy-3-methylglutaryl-CoA. Reaction R02085.
8. (S)-3-Hydroxy-3-methylglutaryl-CoA <=> Acetoacetate. (S)-3-Hydroxy-3-methylglutaryl-CoA <=> Acetyl-CoA + Acetoacetate (R01360, EC 4.1.3.4). Catalysed by hydroxymethylglutaryl-CoA lyase: N4T19_12630.

Tyrosine degradation, tyrosine => homogentisate (module M00044, partly present)
1. L-Tyrosine <=> 3-(4-Hydroxyphenyl)pyruvate. L-Tyrosine + 2-Oxoglutarate <=> 3-(4-Hydroxyphenyl)pyruvate + L-Glutamate (R00734, EC 2.6.1.1, 2.6.1.57). Catalysed by aspartate aminotransferase: N4T19_13955; aromatic-amino-acid transaminase: N4T19_05445.
2. 3-(4-Hydroxyphenyl)pyruvate <=> Homogentisate. Reaction R02521.
3. Homogentisate <=> 4-Maleylacetoacetate. Homogentisate + Oxygen <=> 4-Maleylacetoacetate (R02519, EC 1.13.11.5). Catalysed by homogentisate 1,2-dioxygenase: hmgA (N4T19_18585).
4. 4-Maleylacetoacetate <=> 4-Fumarylacetoacetate (R03181, EC 5.2.1.2). Catalysed by maleylacetoacetate isomerase: maiA (N4T19_04735).
5. 4-Fumarylacetoacetate <=> Acetoacetate + Fumarate. Acetoacetate + Fumarate <=> 4-Fumarylacetoacetate + H2O (R01364, EC 3.7.1.2). Catalysed by fumarylacetoacetase: fahA (N4T19_18590).

Pyridoxal phosphate biosynthesis, erythrose-4P => pyridoxal-P (module M00124, partly present)
1. D-Erythrose 4-phosphate <=> 4-Phospho-D-erythronate. Reaction R01825.
2. 4-Phospho-D-erythronate <=> 2-Oxo-3-hydroxy-4-phosphobutanoate. Reaction R04210.
3. 2-Oxo-3-hydroxy-4-phosphobutanoate <=> O-Phospho-4-hydroxy-L-threonine. O-Phospho-4-hydroxy-L-threonine + 2-Oxoglutarate <=> 2-Oxo-3-hydroxy-4-phosphobutanoate + L-Glutamate (R05085, EC 2.6.1.52). Catalysed by phosphoserine aminotransferase: serC.
4. O-Phospho-4-hydroxy-L-threonine <=> 2-Amino-3-oxo-4-phosphonooxybutyrate. O-Phospho-4-hydroxy-L-threonine + NAD+ <=> 2-Amino-3-oxo-4-phosphonooxybutyrate + NADH + H+ (R05681, EC 1.1.1.262). Catalysed by 4-hydroxythreonine-4-phosphate dehydrogenase: pdxA (N4T19_11785).
5. 2-Amino-3-oxo-4-phosphonooxybutyrate <=> 3-Amino-2-oxopropyl phosphate. 2-Amino-3-oxo-4-phosphonooxybutyrate <=> 3-Amino-2-oxopropyl phosphate + CO2 (R07406, EC 1.1.1.262). Catalysed by 4-hydroxythreonine-4-phosphate dehydrogenase: pdxA.
6. 3-Amino-2-oxopropyl phosphate <=> Pyridoxine phosphate. Reaction R05838.
7. Pyridoxine phosphate <=> Pyridoxal phosphate. Pyridoxine phosphate + Oxygen <=> Hydrogen peroxide + Pyridoxal phosphate (R00278, EC 1.4.3.5). Catalysed by pyridoxamine 5'-phosphate oxidase: pdxH (N4T19_04240).

Benzoate degradation, cyclohexanecarboxylic acid =>pimeloyl-CoA (module M00540, partly present)
1. Cyclohexane-1-carboxylate <=> Cyclohexane-1-carbonyl-CoA. Cyclohexane-1-carboxylate + CoA + ATP <=> Cyclohexane-1-carbonyl-CoA + AMP + Diphosphate (R05620, EC 6.2.1.-). Catalysed by cyclohexanecarboxylate-CoA ligase: aliA (N4T19_10645).
2. Cyclohexane-1-carbonyl-CoA <=> Cyclohex-1-ene-1-carbonyl-CoA. Cyclohexane-1-carbonyl-CoA + Acceptor <=> Cyclohex-1-ene-1-carbonyl-CoA + Reduced acceptor (R05619, EC 1.3.-.-). Catalysed by cyclohexanecarboxyl-CoA dehydrogenase: aliB (N4T19_10650).
3. Cyclohex-1-ene-1-carbonyl-CoA <=> 2-Hydroxycyclohexane-1-carbonyl-CoA. Reaction R05600.
4. 2-Hydroxycyclohexane-1-carbonyl-CoA <=> 2-Oxocyclohexane-1-carbonyl-CoA. 2-Hydroxycyclohexane-1-carbonyl-CoA + NAD+ <=> 2-Oxocyclohexane-1-carbonyl-CoA + NADH + H+ (R05582, EC 1.1.1.-). Catalysed by 2-hydroxycyclohexanecarboxyl-CoA dehydrogenase: N4T19_10660.
5. 2-Oxocyclohexane-1-carbonyl-CoA <=> Pimeloyl-CoA. 2-Oxocyclohexane-1-carbonyl-CoA + H2O <=> Pimeloyl-CoA (R05592, EC 3.1.2.-). Catalysed by 2-ketocyclohexanecarboxyl-CoA hydrolase: badI (N4T19_10655).

Molybdenum cofactor biosynthesis, GTP => molybdenum cofactor (module M00880, partly present)
1. GTP <=> (8S)-3',8-Cyclo-7,8-dihydroguanosine 5'-triphosphate. GTP + S-Adenosyl-L-methionine + Reduced acceptor <=> (8S)-3',8-Cyclo-7,8-dihydroguanosine 5'-triphosphate + 5'-Deoxyadenosine + L-Methionine + Acceptor (R09394, EC 4.1.99.22). Catalysed by GTP 3',8-cyclase: moaA (N4T19_04885).
2. (8S)-3',8-Cyclo-7,8-dihydroguanosine 5'-triphosphate <=> Precursor Z. (8S)-3',8-Cyclo-7,8-dihydroguanosine 5'-triphosphate + H2O <=> Precursor Z + Diphosphate (R11372, EC 4.6.1.17). Catalysed by cyclic pyranopterin monophosphate synthase: moaC (N4T19_17975).
3. Precursor Z <=> Molybdopterin. Precursor Z + 2 Thiocarboxy-[sulfur-carrier protein] <=> Molybdopterin + 2 Sulfur-carrier protein (R09395, EC 2.8.1.12). Catalysed by molybdopterin synthase catalytic subunit: moaE (N4T19_21945).
4. Molybdopterin <=> Adenylated molybdopterin. ATP + Molybdopterin <=> Diphosphate + Adenylated molybdopterin (R09726, EC 2.7.7.75). Catalysed by molybdopterin adenylyltransferase: mog (N4T19_08815).
5. Adenylated molybdopterin <=> Molybdoenzyme molybdenum cofactor. Reaction R09735.

Guanine ribonucleotide biosynthesis, IMP => GDP,GTP (module M00050, partly present)
1. IMP <=> Xanthosine 5'-phosphate. IMP + NAD+ + H2O <=> Xanthosine 5'-phosphate + NADH + H+ (R01130, EC 1.1.1.205). Catalysed by IMP dehydrogenase: guaB (N4T19_06125).
2. Xanthosine 5'-phosphate <=> GMP. Reaction R01230 or R01231.
3. GMP <=> GDP. ATP + GMP <=> ADP + GDP (R00332, EC 2.7.4.8). Catalysed by guanylate kinase: gmk (N4T19_10080).
4. GDP <=> GTP. ATP + GDP <=> ADP + GTP (R00330, EC 2.7.4.6). Catalysed by nucleoside-diphosphate kinase: ndk.

Pyrimidine ribonucleotide biosynthesis, UMP => UDP/UTP,CDP/CTP (module M00052, partly present)
1. UMP <=> UDP. ATP + UMP <=> ADP + UDP (R00158, EC 2.7.4.22). Catalysed by uridylate kinase: pyrH (N4T19_06930).
2. UDP <=> UTP. ATP + UDP <=> ADP + UTP (R00156, EC 2.7.4.6). Catalysed by nucleoside-diphosphate kinase: ndk.
3. UTP <=> CTP. Reaction R00571 or R00573.
4. CTP <=> CDP. ATP + CDP <=> ADP + CTP (R00570, EC 2.7.4.6). Catalysed by nucleoside-diphosphate kinase: ndk.

Entner-Doudoroff pathway, glucose-6P => glyceraldehyde-3P + pyruvate (module M00008, partly present)
1. beta-D-Glucose 6-phosphate <=> D-Glucono-1,5-lactone 6-phosphate. Reaction R02736 (zwf), as in step 1 of module M00004.
2. D-Glucono-1,5-lactone 6-phosphate <=> 6-Phospho-D-gluconate. Reaction R02035.
3. 6-Phospho-D-gluconate <=> 2-Dehydro-3-deoxy-6-phospho-D-gluconate. 6-Phospho-D-gluconate <=> 2-Dehydro-3-deoxy-6-phospho-D-gluconate + H2O (R02036, EC 4.2.1.12). Catalysed by phosphogluconate dehydratase: edd (N4T19_04820).
4. 2-Dehydro-3-deoxy-6-phospho-D-gluconate <=> D-Glyceraldehyde 3-phosphate + Pyruvate (R05605, EC 4.1.2.14). Catalysed by 2-dehydro-3-deoxyphosphogluconate aldolase / (4S)-4-hydroxy-2-oxoglutarate aldolase: eda (N4T19_04815).

Isoleucine biosynthesis, pyruvate => 2-oxobutanoate (module M00535, partly present)
1. Pyruvate <=> (R)-2-Methylmalate. Reaction R07399.
2. (R)-2-Methylmalate <=> 2-Methylmaleate. (R)-2-Methylmalate <=> 2-Methylmaleate + H2O (R03896, EC 4.2.1.35). Catalysed by 3-isopropylmalate/(R)-2-methylmalate dehydratase large subunit: leuC; 3-isopropylmalate/(R)-2-methylmalate dehydratase small subunit: leuD.
3. 2-Methylmaleate <=> D-erythro-3-Methylmalate. 2-Methylmaleate + H2O <=> D-erythro-3-Methylmalate (R03898, EC 4.2.1.35). Catalysed by 3-isopropylmalate/(R)-2-methylmalate dehydratase large subunit: leuC; 3-isopropylmalate/(R)-2-methylmalate dehydratase small subunit: leuD.
4. D-erythro-3-Methylmalate <=> 2-Oxobutanoate. 2-Oxobutanoate + CO2 + NADH + H+ <=> D-erythro-3-Methylmalate + NAD+ (R00994, EC 1.1.1.85). Catalysed by 3-isopropylmalate dehydrogenase: leuB.

Methionine degradation (module M00035, partly present)
1. L-Methionine <=> S-Adenosyl-L-methionine. Orthophosphate + Diphosphate + S-Adenosyl-L-methionine <=> ATP + L-Methionine + H2O (R00177, EC 2.5.1.6). Catalysed by S-adenosylmethionine synthetase: metK (N4T19_12185).
2. S-Adenosyl-L-methionine <=> S-Adenosyl-L-homocysteine. Reaction R04858.
3. S-Adenosyl-L-homocysteine <=> L-Homocysteine. S-Adenosyl-L-homocysteine + H2O <=> Adenosine + L-Homocysteine (R00192, EC 3.13.2.1). Catalysed by adenosylhomocysteinase: ahcY (N4T19_19885).
4. L-Serine + L-Homocysteine <=> L-Cystathionine. Reaction R01290.

C4-dicarboxylic acid cycle, NADP - malic enzyme type (module M00172, partly present)
1. Phosphoenolpyruvate <=> Oxaloacetate. Orthophosphate + Oxaloacetate <=> H2O + Phosphoenolpyruvate + CO2 (R00345, EC 4.1.1.31). Catalysed by phosphoenolpyruvate carboxylase: ppc (N4T19_08510).
2. Oxaloacetate <=> (S)-Malate. Reaction R00343.
3. (S)-Malate <=> Pyruvate + CO2. (S)-Malate + NADP+ <=> Pyruvate + CO2 + NADPH + H+ (R00216, EC 1.1.1.40). Catalysed by malate dehydrogenase (oxaloacetate-decarboxylating)(NADP+): N4T19_09675.
4. Pyruvate <=> Phosphoenolpyruvate. Reaction R00206.

Propanoyl-CoA metabolism, propanoyl-CoA => succinyl-CoA (module M00741, partly present)
1. Propanoyl-CoA <=> (S)-Methylmalonyl-CoA. ATP + Propanoyl-CoA + HCO3- <=> ADP + Orthophosphate + (S)-Methylmalonyl-CoA (R01859, EC 6.4.1.3). Catalysed by propionyl-CoA carboxylase alpha subunit: accC (N4T19_04840); propionyl-CoA carboxylase beta subunit: N4T19_04850.
2. (S)-Methylmalonyl-CoA <=> (R)-Methylmalonyl-CoA. Reaction R02765.
3. (R)-Methylmalonyl-CoA <=> Succinyl-CoA (R00833, EC 5.4.99.2). Catalysed by methylmalonyl-CoA mutase: scpA (N4T19_04870).

Catechol ortho-cleavage, catechol => 3-oxoadipate (module M00568, partly present)
1. Catechol <=> cis,cis-Muconate. Reaction R00817.
2. cis,cis-Muconate <=> (S)-5-Oxo-2,5-dihydrofuran-2-acetate. Reaction R06989.
3. (S)-5-Oxo-2,5-dihydrofuran-2-acetate <=> 2-Oxo-2,3-dihydrofuran-5-acetate (R06990, EC 5.3.3.4). Catalysed by muconolactone D-isomerase: catC (N4T19_15985).
4. 2-Oxo-2,3-dihydrofuran-5-acetate <=> 3-Oxoadipate. 2-Oxo-2,3-dihydrofuran-5-acetate + H2O <=> 3-Oxoadipate (R02991, EC 3.1.1.24). Catalysed by 3-oxoadipate enol-lactonase: pcaD (N4T19_12045).

Guanine ribonucleotide degradation, GMP => Urate (module M00959, partly present)
1. GMP <=> Guanosine. GMP + H2O <=> Guanosine + Orthophosphate (R01227, EC 3.1.3.5). Catalysed by 5'-nucleotidase: N4T19_20370; 5'/3'-nucleotidase: surE (N4T19_01990).
2. Guanosine <=> Guanine. Reaction R02147.
3. Guanine <=> Xanthine. Guanine + H2O <=> Xanthine + Ammonia (R01676, EC 3.5.4.3). Catalysed by guanine deaminase: guaD (N4T19_22460).
4. Xanthine <=> Urate. Reaction R02103 or R02107.

GDP-DDmanHep biosynthesis, sedoheptulose-7P => GDP-DDmanHep (module M01028, partly present)
1. Sedoheptulose 7-phosphate <=> D-glycero-alpha-D-manno-Heptose 7-phosphate (R09769, EC 5.3.1.28). Catalysed by D-sedoheptulose 7-phosphate isomerase: N4T19_14440.
2. D-glycero-alpha-D-manno-Heptose 7-phosphate <=> D-glycero-alpha-D-manno-Heptose 1,7-bisphosphate. Reaction R09770.
3. D-glycero-alpha-D-manno-Heptose 1,7-bisphosphate <=> D-glycero-alpha-D-manno-Heptose 1-phosphate. D-glycero-alpha-D-manno-Heptose 1,7-bisphosphate + H2O <=> D-glycero-alpha-D-manno-Heptose 1-phosphate + Orthophosphate (R09771, EC 3.1.3.83). Catalysed by D-glycero-D-manno-heptose 1,7-bisphosphate phosphatase: N4T19_19490.
4. D-glycero-alpha-D-manno-Heptose 1-phosphate <=> GDP-D-glycero-alpha-D-manno-heptose. Reaction R09772.

Further reactions
Acetyl-CoA <=> Malonyl-CoA. ATP + Acetyl-CoA + HCO3- <=> ADP + Orthophosphate + Malonyl-CoA (R00742, EC 6.4.1.2). Catalysed by acetyl-CoA carboxylase, biotin carboxylase subunit: accC (N4T19_12235); acetyl-CoA carboxylase carboxyl transferase subunit beta: accD (N4T19_21760); acetyl-CoA carboxylase biotin carboxyl carrier protein: accB (N4T19_12240).
Malonyl-CoA + Acyl-carrier protein <=> Malonyl-[acyl-carrier protein]. Malonyl-CoA + Acyl-carrier protein <=> CoA + Malonyl-[acyl-carrier protein] (R01626, EC 2.3.1.39). Catalysed by [acyl-carrier-protein] S-malonyltransferase: fabD (N4T19_10730).
3-Oxo-OPC8-CoA <=> OPC6-CoA. OPC6-CoA + Acetyl-CoA <=> CoA + 3-Oxo-OPC8-CoA (R07891, EC 2.3.1.16). Catalysed by acetyl-CoA acyltransferase: N4T19_01485.
3-Oxo-OPC6-CoA <=> OPC4-CoA. OPC4-CoA + Acetyl-CoA <=> CoA + 3-Oxo-OPC6-CoA (R07895, EC 2.3.1.16). Catalysed by acetyl-CoA acyltransferase: N4T19_01485.
3-Oxo-OPC4-CoA <=> (+)-7-Isojasmonic acid CoA. (+)-7-Isojasmonic acid CoA + Acetyl-CoA <=> CoA + 3-Oxo-OPC4-CoA (R07899, EC 2.3.1.16). Catalysed by acetyl-CoA acyltransferase: N4T19_01485.
2-Oxoglutarate <=> L-Glutamate. L-Glutamate + NADP+ + H2O <=> 2-Oxoglutarate + Ammonia + NADPH + H+ (R00248, EC 1.4.1.4). Catalysed by glutamate dehydrogenase (NADP+): gdhA (N4T19_00385).
7,8-Dihydroneopterin 3'-triphosphate <=> Dihydroneopterin phosphate. 7,8-Dihydroneopterin 3'-triphosphate + H2O <=> Dihydroneopterin phosphate + Diphosphate (R04638, EC 3.6.1.67). Catalysed by dihydroneopterin triphosphate diphosphatase: nudB (N4T19_11520).
6-(Hydroxymethyl)-7,8-dihydropterin <=> 6-Hydroxymethyl-7,8-dihydropterin diphosphate. ATP + 6-(Hydroxymethyl)-7,8-dihydropterin <=> AMP + 6-Hydroxymethyl-7,8-dihydropterin diphosphate (R03503, EC 2.7.6.3). Catalysed by 2-amino-4-hydroxy-6-hydroxymethyldihydropteridine diphosphokinase: folK (N4T19_22850).
6-(Hydroxymethyl)-7,8-dihydropterin <=> Dihydropteroate. 6-(Hydroxymethyl)-7,8-dihydropterin + 4-Aminobenzoate <=> Dihydropteroate + H2O (R03066, EC 2.5.1.15). Catalysed by dihydropteroate synthase: folP (N4T19_06810).
6-Hydroxymethyl-7,8-dihydropterin diphosphate <=> Dihydropteroate. 6-Hydroxymethyl-7,8-dihydropterin diphosphate + 4-Aminobenzoate <=> Diphosphate + Dihydropteroate (R03067, EC 2.5.1.15). Catalysed by dihydropteroate synthase: folP.
Dihydropteroate <=> Dihydrofolate. ATP + Dihydropteroate + L-Glutamate <=> ADP + Orthophosphate + Dihydrofolate (R02237, EC 6.3.2.12, 6.3.2.17). Catalysed by dihydrofolate synthase / folylpolyglutamate synthase: folC (N4T19_06450).
S-Adenosyl-L-methionine <=> S-Adenosylmethioninamine. S-Adenosyl-L-methionine + H+ <=> S-Adenosylmethioninamine + CO2 (R00178, EC 4.1.1.50). Catalysed by S-adenosylmethionine decarboxylase: speD (N4T19_13590).
4-Methylthio-2-oxobutanoic acid <=> L-Methionine. 4-Methylthio-2-oxobutanoic acid + L-Glutamate <=> L-Methionine + 2-Oxoglutarate (R07396, EC 2.6.1.57). Catalysed by aromatic-amino-acid transaminase: N4T19_05445.
Cobalt-sirohydrochlorin <=> Cobalt-factor III. Cobalt-sirohydrochlorin + S-Adenosyl-L-methionine <=> Cobalt-factor III + S-Adenosyl-L-homocysteine (R05808, EC 2.1.1.151). Catalysed by precorrin-2/cobalt-factor-2 C20-methyltransferase: cobI.
Cobalt-factor III <=> Cobalt-precorrin 4. S-Adenosyl-L-methionine + Cobalt-factor III + Reduced acceptor <=> S-Adenosyl-L-homocysteine + Cobalt-precorrin 4 + Acceptor (R11580, EC 2.1.1.272). Catalysed by precorrin-3B C17-methyltransferase / cobalt-factor III methyltransferase: cobJ.
Cobalt-precorrin 4 <=> Cobalt-precorrin 5A. Cobalt-precorrin 4 + S-Adenosyl-L-methionine <=> Cobalt-precorrin 5A + S-Adenosyl-L-homocysteine (R05810, EC 2.1.1.271). Catalysed by precorrin-4/cobalt-precorrin-4 C11-methyltransferase: cobM.
Cobalt-dihydro-precorrin 6 <=> Cobalt-precorrin 7. Cobalt-dihydro-precorrin 6 + S-Adenosyl-L-methionine <=> Cobalt-precorrin 7 + S-Adenosyl-L-homocysteine + CO2 (R07774, EC 2.1.1.196). Catalysed by precorrin-6B C5,15-methyltransferase / cobalt-precorrin-6B C5,C15-methyltransferase: cbiE.
Cobalt-precorrin 7 <=> Cobalt-precorrin 8. Cobalt-precorrin 7 + S-Adenosyl-L-methionine <=> Cobalt-precorrin 8 + S-Adenosyl-L-homocysteine (R07775, EC 2.1.1.289). Catalysed by precorrin-6B C5,15-methyltransferase / cobalt-precorrin-6B C5,C15-methyltransferase: cbiE.
Cobalt-precorrin 8 <=> Cobyrinate (R05814, EC 5.4.99.60). Catalysed by precorrin-8X/cobalt-precorrin-8 methylmutase: N4T19_19870.
Geranylgeranyl diphosphate <=> Prephytoene diphosphate. 2 Geranylgeranyl diphosphate <=> Diphosphate + Prephytoene diphosphate (R02065, EC 2.5.1.32). Catalysed by 15-cis-phytoene synthase: hpnD (N4T19_22130).
Prephytoene diphosphate <=> 15-cis-Phytoene. Prephytoene diphosphate <=> Diphosphate + 15-cis-Phytoene (R04218, EC 2.5.1.32). Catalysed by 15-cis-phytoene synthase: hpnD.
Glutaryl-CoA <=> Crotonoyl-CoA. Glutaryl-CoA + Electron-transferring flavoprotein <=> Crotonoyl-CoA + Reduced electron-transferring flavoprotein + CO2 (R02488, EC 1.3.8.6). Catalysed by glutaryl-CoA dehydrogenase: N4T19_22960.
Glycolate + Oxygen <=> Glyoxylate + Hydrogen peroxide (R00475, EC 1.1.3.15). Catalysed by glycolate dehydrogenase FAD-binding subunit: glcE (N4T19_15525); glycolate dehydrogenase iron-sulfur subunit: glcF (N4T19_15520).
GTP <=> 2,5-Diamino-6-(5-phospho-D-ribosylamino)pyrimidin-4(3H)-one. GTP + 4 H2O <=> Formate + 2,5-Diamino-6-(5-phospho-D-ribosylamino)pyrimidin-4(3H)-one + 2 Orthophosphate (R00425, EC 3.5.4.25). Catalysed by GTP cyclohydrolase II: N4T19_07320; 3,4-dihydroxy 2-butanone 4-phosphate synthase / GTP cyclohydrolase II: ribBA (N4T19_08335).
2,5-Diamino-6-(5-phospho-D-ribosylamino)pyrimidin-4(3H)-one <=> 5-Amino-6-(5'-phosphoribosylamino)uracil. 2,5-Diamino-6-(5-phospho-D-ribosylamino)pyrimidin-4(3H)-one + H2O <=> 5-Amino-6-(5'-phosphoribosylamino)uracil + Ammonia (R03459, EC 3.5.4.26). Catalysed by diaminohydroxyphosphoribosylaminopyrimidine deaminase / 5-amino-6-(5-phosphoribosylamino)uracil reductase: ribD (N4T19_21990).
5-Amino-6-(5'-phosphoribosylamino)uracil <=> 5-Amino-6-(5'-phospho-D-ribitylamino)uracil. 5-Amino-6-(5'-phospho-D-ribitylamino)uracil + NADP+ <=> 5-Amino-6-(5'-phosphoribosylamino)uracil + NADPH + H+ (R03458, EC 1.1.1.193). Catalysed by diaminohydroxyphosphoribosylaminopyrimidine deaminase / 5-amino-6-(5-phosphoribosylamino)uracil reductase: ribD.
D-Ribulose 5-phosphate <=> L-3,4-Dihydroxybutan-2-one 4-phosphate. D-Ribulose 5-phosphate <=> L-3,4-Dihydroxybutan-2-one 4-phosphate + Formate (R07281, EC 4.1.99.12). Catalysed by 3,4-dihydroxy 2-butanone 4-phosphate synthase / GTP cyclohydrolase II: ribBA.
Aminoimidazole ribotide <=> 4-Amino-2-methyl-5-(phosphooxymethyl)pyrimidine. Aminoimidazole ribotide + S-Adenosyl-L-methionine <=> 4-Amino-2-methyl-5-(phosphooxymethyl)pyrimidine + 5'-Deoxyadenosine + L-Methionine + Formate + CO (R03472, EC 4.1.99.17). Catalysed by phosphomethylpyrimidine synthase: thiC (N4T19_08845).
